One subsystem of The Consensus Genome-Scale Metabolic Model of Yeast (hongzhonglu/digital_cell_course), a genome-scale metabolic model of Saccharomyces cerevisiae S288C: 19 reactions and 11 genes.

1. adenosylmethionine decarboxylase, EC 4.1.1.50
   H+ + S-adenosyl-L-methionine => carbon dioxide + S-adenosylmethioninamine  (cytoplasm)
   Genes: SPE2
   Evidence: PMID 3087344

2. spermidine synthase, EC 2.5.1.16
   putrescine + S-adenosylmethioninamine => 5'-S-methyl-5'-thioadenosine + H+ + spermidine  (cytoplasm)
   Genes: SPE3

3. deoxyhypusine synthase, cytosolic/mitochondrial, EC 2.5.1.46
   H2O [cytoplasm] + spermidine [cytoplasm] + ubiquinone-6 [mitochondrion] => 4-aminobutanal [cytoplasm] + trimethylenediamine [cytoplasm] + ubiquinol-6 [mitochondrion]
   Genes: DYS1

4. spermine synthase, EC 2.5.1.22
   S-adenosylmethioninamine + spermidine => 5'-S-methyl-5'-thioadenosine + H+ + spermine  (cytoplasm)
   Genes: SPE4

5. poylamine oxidase, EC 1.5.3.17
   H2O + oxygen + spermine => 3-aminopropanal + hydrogen peroxide + spermidine  (cytoplasm)
   Genes: FMS1
   Evidence: PMID 12670477

6. spermidine acetyltransferase
   acetyl-CoA + spermidine => coenzyme A + H+ + N(1)-acetylspermidine  (cytoplasm)

7. L-erythro-4-hydroxyglutamate:2-oxoglutarate aminotransferase, EC 2.6.1.1
   2-oxoglutarate + erythro-4-hydroxy-L-glutamic acid => 4-hydroxy-2-oxoglutarate + L-glutamate  (cytoplasm)
   Genes: AAT2

8. glutamate 5-kinase, EC 2.7.2.11
   ATP + L-glutamate => ADP + L-gamma-glutamyl phosphate  (cytoplasm)
   Genes: PRO1

9. glutamate-5-semialdehyde dehydrogenase, EC 1.2.1.41
   H+ + L-gamma-glutamyl phosphate + NADPH => L-glutamic 5-semialdehyde + NADP(+) + phosphate  (cytoplasm)
   Genes: PRO2

10. L-glutamate 5-semialdehyde dehydratase
   L-glutamic 5-semialdehyde <=> 1-pyrroline-5-carboxylate + H+ + H2O  (cytoplasm)

11. pyrroline-5-carboxylate reductase, EC 1.5.1.2
   1-pyrroline-5-carboxylate + 2 H+ + NADPH => L-proline + NADP(+)  (cytoplasm)
   Genes: PRO3

12. L-erythro-4-hydroxyglutamate:2-oxoglutarate aminotransferase, EC 2.6.1.1
   2-oxoglutarate + erythro-4-hydroxy-L-glutamic acid => 4-hydroxy-2-oxoglutarate + L-glutamate  (mitochondrion)
   Genes: AAT1

13. L-erythro-4-hydroxyglutamate:2-oxoglutarate aminotransferase, EC 2.6.1.1
   2-oxoglutarate + erythro-4-hydroxy-L-glutamic acid => 4-hydroxy-2-oxoglutarate + L-glutamate  (peroxisome)
   Genes: AAT2

14. ornithine transaminase, EC 2.6.1.13
   2-oxoglutarate + ornithine => L-glutamate + L-glutamic 5-semialdehyde  (cytoplasm)
   Genes: CAR2

15. L-1-pyrroline-3-hydroxy-5-carboxylate spontaneous conversion to L-4-hydroxyglutamate semialdehyde
   1-pyrroline-3-hydroxy-5-carboxylic acid + H+ + H2O => L-4-hydroxyglutamic semialdehyde  (mitochondrion)

16. R07420
   N-phosphocreatine => phosphate + creatinine  (cytoplasm)
   Note: added after the Biolog update (PR #149); seed:rxn05129;N-phosphocreatine_P Source

17. ATP:L-arginine Nomega-phosphotransferase, EC 2.7.3.3
   ADP + H+ + N(omega)-phospho-L-arginine <=> ATP + L-arginine  (cytoplasm)
   Note: added after the Biolog update (PR #149); rhea:22940;N(omega)-phospho-L-arginine_P Source

18. L-hydroxyproline reductase (NADP), EC 1.5.1.2
   1-pyrroline-3-hydroxy-5-carboxylic acid + 2 H+ + NADPH => NADP(+) + trans-4-hydroxy-L-proline  (cytoplasm)
   Genes: PRO3

19. trans-4-hydroxy-L-proline dehydrogenase, EC 1.5.1.2
   NAD + trans-4-hydroxy-L-proline <=> 1-pyrroline-3-hydroxy-5-carboxylic acid + 2 H+ + NADH  (cytoplasm)
   Genes: PRO3
   Note: New rxns from databases curation (PR #304)

Subsystem: Arginine and proline metabolism